AGORA2 Campylobacter jejuni subsp jejuni xy259: Pyruvate metabolism
Organism: Campylobacter jejuni subsp jejuni xy259
14 reactions and 20 genes.

1. aldehyde dehydrogenase (aminoacetaldehyde, nad[c]), EC 1.2.1.3
   Aminoacetaldehyde + H2O + NAD+ ⇌ Glycine + 2 H+ + NADH  (cytosol)
   Genes: WP_002864164.1 or WP_002864165.1
   MetaNetX MNXR27865

2. Acetyl-CoA:carbon-dioxide ligase (ADP-forming), EC 6.4.1.2
   Acetyl-CoA + Carboxybiotin-carboxyl-carrier protein → Holocarboxylase (biotin covalent bound to Lys residue of apoC) + Malonyl-CoA  (cytosol)
   Genes: CJMHH1_RS07465 and CJMHH1_RS02410
   MetaNetX MNXR48676

3. acetate kinase, EC 2.7.2.1
   Acetate + ATP ⇌ Acetyl phosphate + ADP  (cytosol)
   Genes: CJMHH1_RS06345 or WP_010891878.1
   MetaNetX MNXR390

4. phosphotransacetylase, EC 2.3.1.8
   Acetyl-CoA + phosphate ⇌ Acetyl phosphate + CoA  (cytosol)
   Genes: CJMHH1_RS06340 or WP_019108691.1
   MetaNetX MNXR4502

5. (R)-Acetoin racemase
   (R)-Acetoin ⇌ (S)-Acetoin  (cytosol)
   Genes: CJMHH1_RS02380 or WP_002858571.1

6. alcohol dehydrogenase (glycerol), EC 1.1.1.1
   D-Glyceraldehyde + H+ + NADH ⇌ Glycerol + NAD+  (cytosol)
   Genes: CJMHH1_RS09300 or WP_002864264.1
   MetaNetX MNXR68334

7. Lactaldehyde Dehydrogenase, EC 1.2.1.22
   H2O + (S)-lactaldehyde + NAD+ → 2 H+ + L-lactate + NADH  (cytosol)
   Genes: CJMHH1_RS02160 or CJMHH1_RS09965
   Rhea 14280; KEGG R01446; MetaNetX MNXR101018

8. L-Lactate dehydrogenase, irreversible
   2 Ferricytochrome c + L-lactate → 2 Ferrocytochrome C + 2 H+ + Pyruvate  (cytosol)
   Genes: WP_002864828.1 or CJMHH1_RS08265

9. 2-aceto-2-hydroxybutanoate synthase, EC 2.2.1.6
   2-Oxobutanoate + H+ + Pyruvate → (S)-2-Aceto-2-hydroxybutanoate + CO2  (cytosol)
   Genes: WP_002852093.1
   MetaNetX MNXR76182

10. D-Lactate Dehydrogenase, EC 1.1.1.28
   D-lactate + NAD+ ⇌ H+ + NADH + Pyruvate  (cytosol)
   Rhea 16372; KEGG R00704; MetaNetX MNXR101037

11. Pyruvate-flavodoxin oxidoreductase (EC 1.2.7.-), EC 1.2.7.1
   Acetyl-CoA + CO2 + Reduced ferredoxin ⇌ CoA + Oxidized ferredoxin + H+ + Pyruvate  (cytosol)
   Genes: CJMHH1_RS08945 or WP_002851382.1
   MetaNetX MNXR84837

12. L-Lactate dehydrogenase (ubiquinone), EC 1.1.2.3
   L-lactate + Ubiquinone-8 → Pyruvate + Ubiquinol-8  (cytosol)
   Genes: CJMHH1_RS08265 or WP_002864828.1
   MetaNetX MNXR55668

13. L-Lactate dehydrogenase (menaquinone), EC 1.1.2.3
   L-lactate + Menaquinone 8 → Menaquinol 8 + Pyruvate  (cytosol)
   Genes: WP_002864828.1 or CJMHH1_RS08265
   MetaNetX MNXR69304

14. Malic Enzyme (NADP), EC 1.1.1.40
   L-malate + NADP+ → CO2 + NADPH + Pyruvate  (cytosol)
   Genes: CJMHH1_RS02575
   Rhea 18256; KEGG R00216; MetaNetX MNXR101443

Genes: WP_002864164.1, WP_002864165.1, CJMHH1_RS07465, CJMHH1_RS02410, WP_002852093.1, CJMHH1_RS06345, WP_010891878.1, CJMHH1_RS02380, WP_002858571.1, CJMHH1_RS09300, WP_002864264.1, CJMHH1_RS02160, CJMHH1_RS09965, WP_002864828.1, CJMHH1_RS08265, CJMHH1_RS02575, CJMHH1_RS08945, WP_002851382.1, CJMHH1_RS06340, WP_019108691.1